Cardiolipin Biosynthesis CL(i-13:0/i-15:0/i-22:0/24:0) (PW537977)

Organism: Mus musculus
Category: Metabolic
Propagated by homology from PW449550

Summary
Cardiolipin (CL) is an important component of the inner mitochondrial membrane where it constitutes about 20% of the total lipid composition. It is essential for the optimal function of numerous enzymes that are involved in mitochondrial energy metabolism (Wikipedia). Cardiolipin biosynthesis occurs mainly in the mitochondria, but there also exists an alternative synthesis route for CDP-diacylglycerol that takes place in the endoplasmic reticulum. This second route may supplement this pathway. All membrane-localized enzymes are coloured dark green in the image. First, dihydroxyacetone phosphate (or glycerone phosphate) from glycolysis is used by the cytosolic enzyme glycerol-3-phosphate dehydrogenase [NAD(+)] to synthesize sn-glycerol 3-phosphate. Second, the mitochondrial outer membrane enzyme glycerol-3-phosphate acyltransferase esterifies an acyl-group to the sn-1 position of sn-glycerol 3-phosphate to form 1-acyl-sn-glycerol 3-phosphate (lysophosphatidic acid or LPA). Third, the enzyme 1-acyl-sn-glycerol-3-phosphate acyltransferase converts LPA into phosphatidic acid (PA or 1,2-diacyl-sn-glycerol 3-phosphate) by esterifying an acyl-group to the sn-2 position of the glycerol backbone. PA is then transferred to the inner mitochondrial membrane to continue cardiolipin synthesis. Fourth, magnesium-dependent phosphatidate cytidylyltransferase catalyzes the conversion of PA into CDP-diacylglycerol. Fifth, CDP-diacylglycerol--glycerol-3-phosphate 3-phosphatidyltransferase synthesizes phosphatidylglycerophosphate (PGP). Sixth, phosphatidylglycerophosphatase and protein-tyrosine phosphatase dephosphorylates PGP to form phosphatidylglycerol (PG). Last, cardiolipin synthase catalyzes the synthesis of cardiolipin by transferring a phosphatidyl group from a second CDP-diacylglycerol to PG. It requires a divalent metal cation cofactor.

Reactions among these elements
1. Dihydroxyacetone phosphate + NADH => Glycerol 3-phosphate + NAD; catalysed by Glycerol-3-phosphate dehydrogenase [NAD(+)], cytoplasmic (Gpd1)
2. Isotridecanoyl-CoA + Glycerol 3-phosphate => Coenzyme A + LysoPA(i-13:0/0:0); catalysed by Glycerol-3-phosphate acyltransferase
3. LysoPA(i-13:0/0:0) + Isopentadecanoyl-CoA => PA(i-13:0/i-15:0) + Coenzyme A; catalysed by 1-Acyl-sn-glycerol-3-phosphate acyltransferase epsilon
4. Cytidine triphosphate + PA(i-13:0/i-15:0) => Pyrophosphate + CDP-DG(i-13:0/i-15:0); catalysed by Phosphatidate cytidylyltransferase 2
5. CDP-DG(i-13:0/i-15:0) + Glycerol 3-phosphate => PGP(i-13:0/i-15:0) + Cytidine monophosphate; catalysed by CDP-diacylglycerol--glycerol-3-phosphate 3-phosphatidyltransferase, mitochondrial

Proteins
Glycerol-3-phosphate dehydrogenase [NAD(+)], cytoplasmic (Gpd1, P13707); Glycerol-3-phosphate dehydrogenase [NAD(+)], cytoplasmic (Gpd1, Q5DTS5); 1-Acyl-sn-glycerol-3-phosphate acyltransferase epsilon (Agpat5, Q9D1E8); 1-acyl-sn-glycerol-3-phosphate acyltransferase epsilon (Agpat5, Q8CGN6); Phosphatidate cytidylyltransferase 2 (Cds2, Q99L43); Phosphatidate cytidylyltransferase 2 (Cds2, Q6NSU1); CDP-diacylglycerol--glycerol-3-phosphate 3-phosphatidyltransferase, mitochondrial (Pgs1, Q8BHF7); CDP-diacylglycerol--glycerol-3-phosphate 3-phosphatidyltransferase, mitochondrial (Pgs1, Q8R4R7); Phosphatidylglycerophosphatase and protein-tyrosine phosphatase 1 (Ptpmt1, Q66GT5); Phosphatidylglycerophosphatase and protein-tyrosine phosphatase 1 (Ptpmt1, Q9D622); Glycerol-3-phosphate acyltransferase; Cardiolipin synthase

Genes in the diagram
Gpam, Crls1

Metabolites
CDP-DG(i-13:0/i-15:0); Coenzyme A; Cytidine monophosphate; Cytidine triphosphate; Dihydroxyacetone phosphate; Glycerol 3-phosphate; Hydrogen Ion; Isopentadecanoyl-CoA; Isotridecanoyl-CoA; LysoPA(i-13:0/0:0); NAD; NADH; PA(i-13:0/i-15:0); PG(16:0/16:0); PGP(i-13:0/i-15:0); Phosphate; Pyrophosphate; Water